KBase model GCF_000196035.1: Pyrimidine metabolism
Organism: Listeria monocytogenes EGD-e
56 reactions and 33 genes.
The model file names no subsystems; reactions are grouped by the subsystem or pathway that their identifiers have in BiGG, VMH, KEGG or MetaCyc, so a group may be only a fragment of its pathway.

reaction | equation | compartment | EC | gene rule | PMID
rxn00364_c0: ATP:CMP phosphotransferase | ATP + CMP + H+ <=> ADP + CDP | cytosol | 2.7.4.14, 2.7.4.25 | cmk | -
rxn06076_c0: 2'-Deoxycytidine diphosphate:oxidized-thioredoxin 2'-oxidoreductase | CDP + trdrd => H2O + dCDP + trdox | cytosol | 1.17.4.1 | nrdF or lmo2155 | -
rxn01673_c0: ATP:dCDP phosphotransferase | ATP + dCDP <=> ADP + dCTP | cytosol | 2.7.4.6 | ndk | -
rxn01705_c0: dCTP:cytidine 5'-phosphotransferase | dCTP + Cytidine <=> CMP + H+ + dCDP | cytosol | 2.7.1.48 | udk | -
rxn01219_c0: ATP:dCMP phosphotransferase | ATP + H+ + dCMP <=> ADP + dCDP | cytosol | 2.7.4.14, 2.7.4.25 | cmk | -
rxn01674_c0: dCTP:uridine 5'-phosphotransferase | Uridine + dCTP <=> H+ + UMP + dCDP | cytosol | 2.7.1.48 | udk | -
rxn01129_c0: dATP:uridine 5'-phosphotransferase | dATP + Uridine <=> H+ + UMP + dADP | cytosol | 2.7.1.48 | udk | -
rxn01516_c0: dTTP:uridine 5'-phosphotransferase | Uridine + TTP <=> H+ + UMP + dTDP | cytosol | 2.7.1.48 | udk | -
rxn00708_c0: Uridine 5'-monophosphate phosphohydrolase | H2O + UMP => Phosphate + Uridine | cytosol | 3.1.3.5 | lmo0130 | -
rxn00712_c0: UTP:uridine 5'-phosphotransferase | UTP + Uridine <=> UDP + H+ + UMP | cytosol | 2.7.1.48 | udk | -
rxn01370_c0: dGTP:uridine 5'-phosphotransferase | dGTP + Uridine <=> H+ + UMP + dGDP | cytosol | 2.7.1.48 | udk | -
rxn00713_c0: GTP:uridine 5'-phosphotransferase | GTP + Uridine <=> GDP + H+ + UMP | cytosol | 2.7.1.48 | udk | -
rxn00709_c0: ATP:uridine 5'-phosphotransferase | ATP + Uridine <=> ADP + H+ + UMP | cytosol | 2.7.1.48 | udk | -
rxn01679_c0: dUTP:uridine 5'-phosphotransferase | Uridine + dUTP <=> H+ + UMP + dUDP | cytosol | 2.7.1.48 | udk | -
rxn00715_c0: ITP:uridine 5'-phosphotransferase | ITP + Uridine <=> H+ + IDP + UMP | cytosol | 2.7.1.48 | udk | -
rxn00707_c0: ITP:cytidine 5'-phosphotransferase | ITP + Cytidine <=> CMP + H+ + IDP | cytosol | 2.7.1.48 | cmk | -
rxn00119_c0: ATP:UMP phosphotransferase | ATP + H+ + UMP => ADP + UDP | cytosol | 2.7.4.14, 2.7.4.22, 2.7.4.4 | - | -
rxn01706_c0: dUTP:cytidine 5'-phosphotransferase | dUTP + Cytidine <=> CMP + H+ + dUDP | cytosol | 2.7.1.48 | udk | -
rxn01678_c0: ATP:dUDP phosphotransferase | ATP + dUDP <=> ADP + dUTP | cytosol | 2.7.4.6 | ndk | -
rxn01519_c0: dUTP nucleotidohydrolase | H2O + dUTP => PPi + 2 H+ + dUMP | cytosol | 3.6.1.19, 3.6.1.23 | lmo1691 | -
rxn01518_c0: ATP:deoxyuridine 5'-phosphotransferase | ATP + Deoxyuridine <=> ADP + H+ + dUMP | cytosol | 2.7.1.21 | lmo2544 | -
rxn01521_c0: 2'-Deoxyuridine 5'-monophosphate phosphohydrolase | H2O + dUMP => Phosphate + Deoxyuridine | cytosol | 3.1.3.5 | lmo0130 | -
rxn01799_c0: deoxyuridine:orthophosphate 2-deoxy-D-ribosyltransferase | Phosphate + Deoxyuridine <=> Uracil + deoxyribose-1-phosphate | cytosol | 2.4.2.1, 2.4.2.23, 2.4.2.3 | (pnp and deoD) or pdp | -
rxn00776_c0: uracil hydro-lyase (adding D-ribose 5-phosphate;pseudouridine-5'-phosphate-forming) | Uracil + ribose-5-phosphate => H2O + Pseudouridine 5'-phosphate | cytosol | 3.2.-.-, 4.2.1.70 | (truA and truB) or (lmo2342 and lmo1843 and lmo1949) | -
rxn00711_c0: UMP:diphosphate phospho-alpha-D-ribosyltransferase | Uracil + PRPP => PPi + H+ + UMP | cytosol | 2.4.2.9 | pyrR and upp | -
rxn01366_c0: Uridine:phosphate alpha-D-ribosyltransferase | Phosphate + Uridine <=> Uracil + Ribose 1-phosphate | cytosol | 2.4.2.2, 2.4.2.3 | pdp | -
rxn01648_c0: Cytidine:orthophosphate alpha-D-ribosyltransferase | Phosphate + Cytidine <=> Cytosine + Ribose 1-phosphate | cytosol | 2.4.2.2 | pdp | -
rxn01520_c0: 5,10-Methylenetetrahydrofolate:dUMP C-methyltransferase | 5-10-Methylenetetrahydrofolate + dUMP => dTMP + Dihydrofolate | cytosol | 2.1.1.45 | thyA | -
rxn01145_c0: Thymidylate 5'-phosphohydrolase | H2O + dTMP => Phosphate + Thymidine | cytosol | 3.1.3.35, 3.1.3.5 | lmo0130 | -
rxn01143_c0: ATP:thymidine 5'-phosphotransferase | ATP + Thymidine <=> ADP + H+ + dTMP | cytosol | 2.7.1.21 | lmo2544 | -
rxn01513_c0: ATP:dTMP phosphotransferase | ATP + H+ + dTMP <=> ADP + dTDP | cytosol | 2.7.4.12, 2.7.4.13, 2.7.4.9 | tmk | -
rxn01515_c0: dTTP:cytidine 5'-phosphotransferase | TTP + Cytidine <=> CMP + H+ + dTDP | cytosol | 2.7.1.48 | udk | -
rxn01512_c0: ATP:dTDP phosphotransferase | ATP + dTDP <=> ADP + TTP | cytosol | 2.7.4.6 | ndk | -
rxn01510_c0: dGTP:cytidine 5'-phosphotransferase | dGTP + Cytidine <=> CMP + H+ + dGDP | cytosol | 2.7.1.48 | udk | -
rxn01128_c0: dATP:cytidine 5'-phosphotransferase | dATP + Cytidine <=> CMP + H+ + dADP | cytosol | 2.7.1.48 | udk | -
rxn05289_c0: NADPH:oxidized-thioredoxin oxidoreductase | NADPH + H+ + trdox <=> NADP + trdrd | cytosol | 1.6.4.5, 1.8.1.9 | lmo2390 and trxB and lmo1961 | -
rxn05235_c0: 2'-Deoxyuridine 5'-triphosphate:oxydized-thioredoxin 2'-oxidoreductase | CTP + trdrd => H2O + dCTP + trdox | cytosol | 1.17.4.2 | lmo0279 | -
rxn05236_c0: 2'-Deoxyuridine 5'-triphosphate:oxydized-thioredoxin 2'-oxidoreductase | UTP + trdrd => H2O + dUTP + trdox | cytosol | 1.17.4.2 | lmo0279 | -
rxn06075_c0: 2'-Deoxyuridine 5'-diphosphate:oxidized-thioredoxin 2'-oxidoreductase | UDP + trdrd => H2O + dUDP + trdox | cytosol | 1.17.4.1 | nrdF or lmo2155 | -
rxn00409_c0: ATP:CDP phosphotransferase | ATP + CDP <=> ADP + CTP | cytosol | 2.7.4.6 | ndk | -
rxn00410_c0: UTP:ammonia ligase(ADP-forming) | ATP + NH3 + UTP <=> ADP + Phosphate + CTP + 2 H+ | cytosol | 6.3.4.2 | pyrG | -
rxn01218_c0: 2'-Deoxycytidine 5'-monophosphate phosphohydrolase | H2O + dCMP => Phosphate + Deoxycytidine | cytosol | 3.1.3.-, 3.1.3.5 | lmo0130 | -
rxn01800_c0: Deoxycytidine aminohydrolase | H2O + H+ + Deoxycytidine => NH3 + Deoxyuridine | cytosol | 3.5.4.14, 3.5.4.5 | lmo1463 | -
rxn01217_c0: dCMP aminohydrolase | H2O + H+ + dCMP => NH3 + dUMP | cytosol | 3.5.4.12 | comEB | -
rxn01362_c0: Orotidine-5'-phosphate:diphosphate phospho-alpha-D-ribosyl-transferase | PRPP + Orotate => PPi + H+ + Orotidylic acid | cytosol | 2.4.2.10 | pyrE | -
rxn00710_c0: orotidine-5'-phosphate carboxy-lyase (UMP-forming) | H+ + Orotidylic acid => CO2 + UMP | cytosol | 4.1.1.23 | pyrF | -
rxn01465_c0: (S)-Dihydroorotate amidohydrolase | H2O + S-Dihydroorotate <=> H+ + N-Carbamoyl-L-aspartate | cytosol | 3.5.2.3 | pyrC | -
rxn00363_c0: Cytidine-5'-monophosphate phosphohydrolase | H2O + CMP => Phosphate + Cytidine | cytosol | 3.1.3.5, 3.1.3.91 | lmo0130 | -
rxn00369_c0: GTP:cytidine 5'-phosphotransferase | GTP + Cytidine <=> GDP + CMP + H+ | cytosol | 2.7.1.-, 2.7.1.48 | udk | -
rxn00365_c0: ATP:cytidine 5'-phosphotransferase | ATP + Cytidine <=> ADP + CMP + H+ | cytosol | 2.7.1.-, 2.7.1.213, 2.7.1.48 | udk | -
rxn00368_c0: UTP:cytidine 5'-phosphotransferase | UTP + Cytidine <=> UDP + CMP + H+ | cytosol | 2.7.1.48 | udk | -
rxn01368_c0: Cytidine aminohydrolase | H2O + H+ + Cytidine => NH3 + Uridine | cytosol | 3.5.4.5 | lmo1463 | -
rxn00414_c0: hydrogen-carbonate:L-glutamine amido-ligase (ADP-forming, carbamate-phosphorylating) | H2O + 2 ATP + L-Glutamine + H2CO3 => 2 ADP + Phosphate + L-Glutamate + 2 H+ + Carbamoylphosphate | cytosol | 6.3.5.5 | pyrAa and carB | -
rxn01018_c0: Carbamoyl-phosphate:L-aspartate carbamoyltransferase | L-Aspartate + Carbamoylphosphate => Phosphate + H+ + N-Carbamoyl-L-aspartate | cytosol | 2.1.3.2 | pyrB | -
rxn00117_c0: ATP:UDP phosphotransferase | ATP + UDP <=> ADP + UTP | cytosol | 2.7.4.6 | ndk | -
rxn00412_c0: UTP:L-glutamine amido-ligase (ADP-forming) | H2O + ATP + L-Glutamine + UTP => ADP + Phosphate + L-Glutamate + CTP + 2 H+ | cytosol | 6.3.4.2 | pyrG | -